A KEGG organism pathway
Organism: Brachybacterium vulturis (Prokaryotes > Bacteria > Actinomycetota > Brachybacterium)
The steps and any description are KEGG's general ones. This genome's genes are matched to them by orthology.
Only part of this genome's gene assignments is listed here. (part 4 of 7)

Further reactions
  3-Oxohexadecanoyl-[acp] <=> (3R)-3-Hydroxypalmitoyl-[acyl-carrier protein]. (3R)-3-Hydroxypalmitoyl-[acyl-carrier protein] + NADP+ <=> 3-Oxohexadecanoyl-[acp] + NADPH + H+ (R04543, EC 1.1.1.100). Catalysed by 3-oxoacyl-[acyl-carrier protein] reductase: CFK38_01765, CFK38_03375, CFK38_07045, CFK38_08910, CFK38_10995, CFK38_16635.
  Palmitoyl-CoA <=> trans-Hexadec-2-enoyl-CoA. Palmitoyl-CoA + FAD <=> trans-Hexadec-2-enoyl-CoA + FADH2 (R01279, EC 1.3.3.6). Catalysed by acyl-CoA oxidase: CFK38_07030.
  Tetradecanoyl-CoA <=> trans-Tetradec-2-enoyl-CoA. Tetradecanoyl-CoA + FAD <=> trans-Tetradec-2-enoyl-CoA + FADH2 (R03990, EC 1.3.3.6). Catalysed by acyl-CoA oxidase: CFK38_07030.
  Lauroyl-CoA <=> 2-trans-Dodecenoyl-CoA. Lauroyl-CoA + FAD <=> 2-trans-Dodecenoyl-CoA + FADH2 (R03857, EC 1.3.3.6). Catalysed by acyl-CoA oxidase: CFK38_07030.
  Decanoyl-CoA <=> trans-Dec-2-enoyl-CoA. Decanoyl-CoA + FAD <=> trans-Dec-2-enoyl-CoA + FADH2 (R04754, EC 1.3.3.6). Catalysed by acyl-CoA oxidase: CFK38_07030.
  Octanoyl-CoA <=> trans-Oct-2-enoyl-CoA. Octanoyl-CoA + FAD <=> trans-Oct-2-enoyl-CoA + FADH2 (R03777, EC 1.3.3.6). Catalysed by acyl-CoA oxidase: CFK38_07030.
  Hexanoyl-CoA <=> trans-Hex-2-enoyl-CoA. Hexanoyl-CoA + FAD <=> trans-Hex-2-enoyl-CoA + FADH2 (R04751, EC 1.3.3.6). Catalysed by acyl-CoA oxidase: CFK38_07030.
  3-Oxohexanoyl-CoA <=> Butanoyl-CoA + Acetyl-CoA. Acetyl-CoA + Butanoyl-CoA <=> CoA + 3-Oxohexanoyl-CoA (R01177, EC 2.3.1.9). Catalysed by acetyl-CoA C-acetyltransferase: CFK38_03640, CFK38_04475, CFK38_04770, CFK38_06305, CFK38_07040.
  Butanoyl-CoA <=> Crotonoyl-CoA. Butanoyl-CoA + FAD <=> FADH2 + Crotonoyl-CoA (R01175, EC 1.3.3.6). Catalysed by acyl-CoA oxidase: CFK38_07030.
  Crotonoyl-CoA <=> (S)-3-Hydroxybutanoyl-CoA. (S)-3-Hydroxybutanoyl-CoA <=> Crotonoyl-CoA + H2O (R03026, EC 4.2.1.150). Catalysed by short-chain-enoyl-CoA hydratase: CFK38_00420, CFK38_02505.
  Acetoacetyl-CoA <=> Acetyl-CoA. 2 Acetyl-CoA <=> CoA + Acetoacetyl-CoA (R00238, EC 2.3.1.9). Catalysed by acetyl-CoA C-acetyltransferase: CFK38_03640, CFK38_04475, CFK38_04770, CFK38_06305, CFK38_07040.
  Propanoyl-CoA <=> (S)-Methylmalonyl-CoA. ATP + Propanoyl-CoA + HCO3- <=> ADP + Orthophosphate + (S)-Methylmalonyl-CoA (R01859, EC 6.4.1.3). Catalysed by acetyl-CoA/propionyl-CoA/long-chain acyl-CoA carboxylase, biotin carboxylase, biotin carboxyl carrier protein: CFK38_08365; propionyl-CoA/long-chain acyl-CoA carboxylase carboxyl transferase subunit: CFK38_08385.
  OPC8-CoA <=> trans-2-Enoyl-OPC8-CoA. OPC8-CoA + FAD <=> trans-2-Enoyl-OPC8-CoA + FADH2 (R07888, EC 1.3.3.6). Catalysed by acyl-CoA oxidase: CFK38_07030.
  OPC6-CoA <=> trans-2-Enoyl-OPC6-CoA. OPC6-CoA + FAD <=> trans-2-Enoyl-OPC6-CoA + FADH2 (R07892, EC 1.3.3.6). Catalysed by acyl-CoA oxidase: CFK38_07030.
  OPC4-CoA <=> trans-2-Enoyl-OPC4-CoA. OPC4-CoA + FAD <=> trans-2-Enoyl-OPC4-CoA + FADH2 (R07896, EC 1.3.3.6). Catalysed by acyl-CoA oxidase: CFK38_07030.
  2-Oxoglutarate <=> L-Glutamate. L-Glutamate + NADP+ + H2O <=> 2-Oxoglutarate + Ammonia + NADPH + H+ (R00248, EC 1.4.1.13, 1.4.1.4). Catalysed by glutamate dehydrogenase (NADP+): CFK38_03275; glutamate synthase (NADPH) large chain: CFK38_12090; glutamate synthase (NADPH) small chain: gltD (CFK38_12085).
  5'-Methylthioadenosine <=> 5-Methylthio-D-ribose. 5'-Methylthioadenosine + H2O <=> Adenine + 5-Methylthio-D-ribose (R01401, EC 3.2.2.9). Catalysed by adenosylhomocysteine nucleosidase: mtnN.
  5'-Methylthioadenosine <=> S-Methyl-5-thio-D-ribose 1-phosphate. 5'-Methylthioadenosine + Orthophosphate <=> Adenine + S-Methyl-5-thio-D-ribose 1-phosphate (R01402, EC 2.4.2.28). Catalysed by purine-nucleoside/S-methyl-5'-thioadenosine phosphorylase / adenosine deaminase: CFK38_14055.
  Geranylgeranyl diphosphate <=> Prephytoene diphosphate. 2 Geranylgeranyl diphosphate <=> Diphosphate + Prephytoene diphosphate (R02065, EC 2.5.1.32). Catalysed by 15-cis-phytoene synthase: CFK38_00505.
  Prephytoene diphosphate <=> 15-cis-Phytoene. Prephytoene diphosphate <=> Diphosphate + 15-cis-Phytoene (R04218, EC 2.5.1.32). Catalysed by 15-cis-phytoene synthase: CFK38_00505.
  Dolichyl phosphate D-mannose + [Protein]-L-serine <=> (Man)1 (Ser/Thr)1. Dolichyl phosphate D-mannose + [Protein]-L-serine <=> Dolichyl phosphate + G13027 (R07620, EC 2.4.1.109). Catalysed by dolichyl-phosphate-mannose-protein mannosyltransferase: CFK38_12930.
  5-Oxopentanoate <=> Glutarate. 5-Oxopentanoate + NAD+ + H2O <=> Glutarate + NADH + H+ (R02401, EC 1.2.1.20). Catalysed by succinate-semialdehyde dehydrogenase / glutarate-semialdehyde dehydrogenase: CFK38_04280, CFK38_04875, CFK38_11795.
  Glutaryl-CoA <=> Crotonoyl-CoA. Glutaryl-CoA + Electron-transferring flavoprotein <=> Crotonoyl-CoA + Reduced electron-transferring flavoprotein + CO2 (R02488, EC 1.3.8.6). Catalysed by glutaryl-CoA dehydrogenase: CFK38_03645.
  D-Glycerate <=> 2-Phospho-D-glycerate. D-Glycerate + ATP <=> 2-Phospho-D-glycerate + ADP (R08572, EC 2.7.1.165). Catalysed by glycerate 2-kinase: CFK38_08770, CFK38_15360.
  UDP-3-O-(3-hydroxytetradecanoyl)-D-glucosamine <=> UDP-2,3-bis(3-hydroxytetradecanoyl)glucosamine. UDP-3-O-(3-hydroxytetradecanoyl)-D-glucosamine + (3R)-3-Hydroxytetradecanoyl-[acyl-carrier protein] <=> UDP-2,3-bis(3-hydroxytetradecanoyl)glucosamine + Acyl-carrier protein (R04550, EC 2.3.1.191). Catalysed by UDP-3-O-[3-hydroxymyristoyl] glucosamine N-acyltransferase: CFK38_11405.
  Glycolate + Oxygen <=> Glyoxylate + Hydrogen peroxide (R00475, EC 1.1.3.15). Catalysed by glycolate dehydrogenase FAD-linked subunit: CFK38_15615.
  Malonyl-[acp] methyl ester <=> 3-Ketoglutaryl-[acp] methyl ester. Malonyl-[acp] methyl ester + Malonyl-[acyl-carrier protein] <=> 3-Ketoglutaryl-[acp] methyl ester + CO2 + Acyl-carrier protein (R10115, EC 2.3.1.179). Catalysed by 3-oxoacyl-[acyl-carrier-protein] synthase II: CFK38_10475.
  3-Ketoglutaryl-[acp] methyl ester <=> 3-Hydroxyglutaryl-[acp] methyl ester. 3-Ketoglutaryl-[acp] methyl ester + NADPH + H+ <=> 3-Hydroxyglutaryl-[acp] methyl ester + NADP+ (R10116, EC 1.1.1.100). Catalysed by 3-oxoacyl-[acyl-carrier protein] reductase: CFK38_01765, CFK38_03375, CFK38_07045, CFK38_08910, CFK38_10995, CFK38_16635.
  Glutaryl-[acp] methyl ester <=> 3-Ketopimeloyl-[acp] methyl ester. Glutaryl-[acp] methyl ester + Malonyl-[acyl-carrier protein] <=> 3-Ketopimeloyl-[acp] methyl ester + CO2 + Acyl-carrier protein (R10119, EC 2.3.1.179). Catalysed by 3-oxoacyl-[acyl-carrier-protein] synthase II: CFK38_10475.
  3-Ketopimeloyl-[acp] methyl ester <=> 3-Hydroxypimeloyl-[acp] methyl ester. 3-Ketopimeloyl-[acp] methyl ester + NADPH + H+ <=> 3-Hydroxypimeloyl-[acp] methyl ester + NADP+ (R10120, EC 1.1.1.100). Catalysed by 3-oxoacyl-[acyl-carrier protein] reductase: CFK38_01765, CFK38_03375, CFK38_07045, CFK38_08910, CFK38_10995, CFK38_16635.
  2-Methoxy-6-all-trans-polyprenyl-1,4-benzoquinol <=> 5-Methoxy-2-methyl-3-(all-trans-polyprenyl)benzene-1,4-diol. S-Adenosyl-L-methionine + 2-Methoxy-6-all-trans-polyprenyl-1,4-benzoquinol <=> S-Adenosyl-L-homocysteine + 5-Methoxy-2-methyl-3-(all-trans-polyprenyl)benzene-1,4-diol (R09737, EC 2.1.1.201). Catalysed by demethylmenaquinone methyltransferase / 2-methoxy-6-polyprenyl-1,4-benzoquinol methylase: CFK38_12795.
  UDP-glucose <=> UDP-glucuronate. UDP-glucose + H2O + 2 NAD+ <=> UDP-glucuronate + 2 NADH + 2 H+ (R00286, EC 1.1.1.22). Catalysed by UDPglucose 6-dehydrogenase: CFK38_01655.
  beta-D-Glucuronoside <=> D-Glucuronate. H2O + beta-D-Glucuronoside <=> D-Glucuronate + Alcohol (R01478, EC 3.2.1.31). Catalysed by beta-glucuronidase: CFK38_16910.
  Xylitol <=> D-Xylulose. Xylitol + NAD+ <=> D-Xylulose + NADH + H+ (R01896, EC 1.1.1.14, 1.1.1.9). Catalysed by L-iditol 2-dehydrogenase: CFK38_00340; D-xylulose reductase: CFK38_03210, CFK38_11065.
  D-Xylulose <=> D-Xylulose 5-phosphate. ATP + D-Xylulose <=> ADP + D-Xylulose 5-phosphate (R01639, EC 2.7.1.17). Catalysed by xylulokinase: xylB (CFK38_01790), CFK38_06350, xylB (CFK38_11640).
  trans-Cinnamate <=> cis-3-(3-Carboxyethenyl)-3,5-cyclohexadiene-1,2-diol. trans-Cinnamate + Oxygen + NADH + H+ <=> cis-3-(3-Carboxyethenyl)-3,5-cyclohexadiene-1,2-diol + NAD+ (R06783, EC 1.14.12.19). Catalysed by 3-phenylpropionate/trans-cinnamate dioxygenase ferredoxin reductase component: CFK38_00850, CFK38_11055.
  (GlcA)2 (GlcN)1 (GlcNAc)1 (S)3 <=> (GlcA)2 (GlcN)1 (GlcNAc)1 (S)2. G13036 + H2O <=> G13037 + Sulfate (R07814, EC 3.10.1.1). Catalysed by N-sulfoglucosamine sulfohydrolase: CFK38_10610.
  (GlcA)2 (GlcNAc)1 (S)1 <=> (GlcA)1 (GlcNAc)1 (S)1. G13040 + H2O <=> G09660 + D-Glucuronate (R07818, EC 3.2.1.31). Catalysed by beta-glucuronidase: CFK38_16910.
  Phenylacetic acid <=> Phenylacetyl-CoA. ATP + Phenylacetic acid + CoA <=> AMP + Diphosphate + Phenylacetyl-CoA (R02539, EC 6.2.1.30). Catalysed by phenylacetate-CoA ligase: CFK38_02465.
  Phenylacetyl-CoA <=> 2-(1,2-Epoxy-1,2-dihydrophenyl)acetyl-CoA. Phenylacetyl-CoA + Oxygen + NADPH + H+ <=> 2-(1,2-Epoxy-1,2-dihydrophenyl)acetyl-CoA + H2O + NADP+ (R09838, EC 1.14.13.149). Catalysed by ring-1,2-phenylacetyl-CoA epoxidase subunit PaaA: CFK38_02455; ring-1,2-phenylacetyl-CoA epoxidase subunit PaaC: paaI (CFK38_02445); ring-1,2-phenylacetyl-CoA epoxidase subunit PaaD: paaJ (CFK38_02440); ring-1,2-phenylacetyl-CoA epoxidase subunit PaaE: CFK38_02435.
  2-Oxepin-2(3H)-ylideneacetyl-CoA <=> 3-Oxo-5,6-dehydrosuberyl-CoA semialdehyde. 2-Oxepin-2(3H)-ylideneacetyl-CoA + H2O <=> 3-Oxo-5,6-dehydrosuberyl-CoA semialdehyde (R09836, EC 3.3.2.12). Catalysed by oxepin-CoA hydrolase / 3-oxo-5,6-dehydrosuberyl-CoA semialdehyde dehydrogenase: paaN (CFK38_02490).
  3-Oxo-5,6-dehydrosuberyl-CoA semialdehyde <=> 3-Oxo-5,6-dehydrosuberyl-CoA. 3-Oxo-5,6-dehydrosuberyl-CoA semialdehyde + NADP+ + H2O <=> 3-Oxo-5,6-dehydrosuberyl-CoA + NADPH + H+ (R09820, EC 1.2.1.91). Catalysed by oxepin-CoA hydrolase / 3-oxo-5,6-dehydrosuberyl-CoA semialdehyde dehydrogenase: paaN.
  (3S)-3-Hydroxyadipyl-CoA <=> 3-Oxoadipyl-CoA. (3S)-3-Hydroxyadipyl-CoA + NAD+ <=> 3-Oxoadipyl-CoA + NADH + H+ (R06941, EC 1.1.1.157). Catalysed by 3-hydroxybutyryl-CoA dehydrogenase: CFK38_02500.
  L-Galactose <=> L-Galactono-1,4-lactone. L-Galactose + NAD+ <=> L-Galactono-1,4-lactone + NADH + H+ (R07675, EC 1.1.1.122). Catalysed by D-threo-aldose 1-dehydrogenase: CFK38_02375.
  Oxaloacetate <=> L-Aspartate. L-Aspartate + 2-Oxoglutarate <=> Oxaloacetate + L-Glutamate (R00355, EC 2.6.1.1). Catalysed by aspartate aminotransferase: CFK38_06765.
  Pyruvate <=> L-Alanine. L-Alanine + 2-Oxoglutarate <=> Pyruvate + L-Glutamate (R00258, EC 2.6.1.2). Catalysed by alanine-synthesizing transaminase: CFK38_15720.
  (6Z,9Z,12Z,15Z,18Z,21Z)-Tetracosahexaenoyl-CoA => (2E,6Z,9Z,12Z,15Z,18Z,21Z)-Tetracosaheptaenoyl-CoA. (6Z,9Z,12Z,15Z,18Z,21Z)-Tetracosahexaenoyl-CoA + Oxygen <=> (2E,6Z,9Z,12Z,15Z,18Z,21Z)-Tetracosaheptaenoyl-CoA + Hydrogen peroxide (R07934, EC 1.3.3.6). Catalysed by acyl-CoA oxidase: CFK38_07030.
  (6Z,9Z,12Z,15Z,18Z)-Tetracosapentaenoyl-CoA => (2E,6Z,9Z,12Z,15Z,18Z)-Tetracosahexaenoyl-CoA. (6Z,9Z,12Z,15Z,18Z)-Tetracosapentaenoyl-CoA + Oxygen <=> (2E,6Z,9Z,12Z,15Z,18Z)-Tetracosahexaenoyl-CoA + Hydrogen peroxide (R07950, EC 1.3.3.6). Catalysed by acyl-CoA oxidase: CFK38_07030.
  Anthraniloyl-CoA <=> 2-Methylquinolin-4-ol. Anthraniloyl-CoA + 2 Malonyl-CoA <=> 2-Methylquinolin-4-ol + 3 CO2 + 3 CoA (R12049, EC 2.3.1.-). Catalysed by acyl carrier protein: CFK38_10480.
  Indoleglycerol phosphate <=> Indole. Indoleglycerol phosphate <=> Indole + D-Glyceraldehyde 3-phosphate (R02340, EC 4.2.1.20). Catalysed by tryptophan synthase alpha chain: CFK38_12100; tryptophan synthase beta chain: trpB.
  L-2-Amino-6-oxoheptanedioate <=> meso-2,6-Diaminoheptanedioate. meso-2,6-Diaminoheptanedioate + NADP+ + H2O <=> L-2-Amino-6-oxoheptanedioate + Ammonia + NADPH + H+ (R02755, EC 1.4.1.16). Catalysed by diaminopimelate dehydrogenase: CFK38_09090.
  Acetate <=> Acetyl-CoA. ATP + Acetate + CoA <=> AMP + Diphosphate + Acetyl-CoA (R00235, EC 6.2.1.1). Catalysed by acetyl-CoA synthetase: acs (CFK38_13210).
  5,10-Methylenetetrahydrofolate <=> 5-Methyltetrahydrofolate. 5-Methyltetrahydrofolate + NAD+ <=> 5,10-Methylenetetrahydrofolate + NADH + H+ (R07168, EC 1.5.1.54). Catalysed by methylenetetrahydrofolate reductase (NADH): CFK38_01255, CFK38_09055.
  2-Oxo-3-hydroxy-4-phosphobutanoate <=> O-Phospho-4-hydroxy-L-threonine. O-Phospho-4-hydroxy-L-threonine + 2-Oxoglutarate <=> 2-Oxo-3-hydroxy-4-phosphobutanoate + L-Glutamate (R05085, EC 2.6.1.52). Catalysed by phosphoserine aminotransferase: CFK38_12800.
  Pyridoxine phosphate <=> Pyridoxal phosphate. Pyridoxine phosphate + Oxygen <=> Hydrogen peroxide + Pyridoxal phosphate (R00278, EC 1.4.3.5). Catalysed by pyridoxamine 5'-phosphate oxidase: pdxH (CFK38_03605), CFK38_04205.
  Thiamin monophosphate <=> Thiamine. Thiamin monophosphate + H2O <=> Thiamine + Orthophosphate (R02135, EC 3.1.3.100). Catalysed by ribosome biogenesis GTPase / thiamine phosphate phosphatase: rsgA (CFK38_09175).
  2-trans,6-trans-Farnesal <=> Farnesoic acid. 2-trans,6-trans-Farnesal + NAD+ + H2O <=> Farnesoic acid + NADH + H+ (R08146, EC 1.2.1.3). Catalysed by aldehyde dehydrogenase (NAD+): CFK38_01390.
  (S)-Malate <=> Glyoxylate. (S)-Malate + CoA <=> Acetyl-CoA + H2O + Glyoxylate (R00472, EC 2.3.3.9). Catalysed by malate synthase: CFK38_15330.
  Coenzyme F420-0 <=> Coenzyme F420-1. Coenzyme F420-0 + GTP + L-Glutamate <=> Coenzyme F420-1 + GDP + Orthophosphate (R09399, EC 6.3.2.31). Catalysed by coenzyme F420-0:L-glutamate ligase / coenzyme F420-1:gamma-L-glutamate ligase: CFK38_08535.
  Coenzyme F420-1 <=> Coenzyme F420. Coenzyme F420-1 + GTP + L-Glutamate <=> Coenzyme F420 + GDP + Orthophosphate (R09400, EC 6.3.2.34). Catalysed by coenzyme F420-0:L-glutamate ligase / coenzyme F420-1:gamma-L-glutamate ligase: CFK38_08535.
  L-Threonine <=> 2-Oxobutanoate. L-Threonine <=> 2-Oxobutanoate + Ammonia (R00996, EC 4.3.1.19). Catalysed by threonine dehydratase: CFK38_14885.
  (Gal)1 (GlcNAc)2 (S)1 <=> (Gal)1 (GlcNAc)1 (S)1. G13074 + H2O <=> G01391 + N-Acetyl-D-glucosamine (R07809, EC 3.2.1.52). Catalysed by hexosaminidase: CFK38_05490, CFK38_08025, CFK38_08935, CFK38_16755.
  (Gal)1 (GlcNAc)2 (S)2 <=> (Gal)1 (GlcNAc)1 (S)1. G13073 + H2O <=> G01391 + N-Acetyl-D-glucosamine 6-sulfate (R07810, EC 3.2.1.52). Catalysed by hexosaminidase: CFK38_05490, CFK38_08025, CFK38_08935, CFK38_16755.
  Ammonia <=> L-Glutamine. ATP + L-Glutamate + Ammonia <=> ADP + Orthophosphate + L-Glutamine (R00253, EC 6.3.1.2). Catalysed by glutamine synthetase: CFK38_10575, glnA (CFK38_10685).
  Very-long-chain acyl-CoA <=> Very-long-chain alpha-carboxyacyl-CoA. ATP + Very-long-chain acyl-CoA + HCO3- <=> ADP + Orthophosphate + Very-long-chain alpha-carboxyacyl-CoA (R13256, EC 6.4.1.-). Catalysed by acetyl-CoA/propionyl-CoA/long-chain acyl-CoA carboxylase, biotin carboxylase, biotin carboxyl carrier protein: CFK38_08365; propionyl-CoA/long-chain acyl-CoA carboxylase carboxyl transferase subunit: CFK38_08385.
  (2R)-3-Sulfolactate <=> 3-Sulfopyruvate. (2R)-3-Sulfolactate + NAD+ <=> 3-Sulfopyruvate + NADH + H+ (R07136, EC 1.1.1.37). Catalysed by malate dehydrogenase: CFK38_01140.
  L-Arginine <=> L-Ornithine + Urea. L-Arginine + H2O <=> L-Ornithine + Urea (R00551, EC 3.5.3.1). Catalysed by arginase: CFK38_01980.
  Propanoyl-CoA <=> Propenoyl-CoA. Propanoyl-CoA + Oxygen <=> Propenoyl-CoA + Hydrogen peroxide (R12356, EC 1.3.3.6). Catalysed by acyl-CoA oxidase: CFK38_07030.
  3-Oxopropanoate <=> Acetyl-CoA. 3-Oxopropanoate + CoA + NAD+ <=> Acetyl-CoA + CO2 + NADH + H+ (R00705, EC 1.2.1.18, 1.2.1.27). Catalysed by malonate-semialdehyde dehydrogenase (acetylating) / methylmalonate-semialdehyde dehydrogenase: mmsA (CFK38_02290).
  3-Oxopropanoate <=> Acetyl-CoA. 3-Oxopropanoate + CoA + NADP+ <=> Acetyl-CoA + CO2 + NADPH + H+ (R00706, EC 1.2.1.18). Catalysed by malonate-semialdehyde dehydrogenase (acetylating) / methylmalonate-semialdehyde dehydrogenase: mmsA.
  D-Galacturonate <=> D-Tagaturonate (R01983, EC 5.3.1.12). Catalysed by glucuronate isomerase: CFK38_03145.
  3-Aminopropanal <=> beta-Alanine. 3-Aminopropanal + NAD+ + H2O <=> beta-Alanine + NADH + H+ (R00904, EC 1.2.1.3). Catalysed by aldehyde dehydrogenase (NAD+): CFK38_01390.
  D-Glucose 1-phosphate <=> dTDP-glucose. dTTP + D-Glucose 1-phosphate <=> Diphosphate + dTDP-glucose (R02328, EC 2.7.7.24). Catalysed by glucose-1-phosphate thymidylyltransferase: CFK38_04450.
  1D-myo-Inositol 3-phosphate <=> myo-Inositol. 1D-myo-Inositol 3-phosphate + H2O <=> myo-Inositol + Orthophosphate (R01187, EC 3.1.3.25). Catalysed by myo-inositol-1(or 4)-monophosphatase: CFK38_12960.
  N4-Acetylaminobutanal <=> 4-Acetamidobutanoate. N4-Acetylaminobutanal + NAD+ + H2O <=> 4-Acetamidobutanoate + NADH + H+ (R05050, EC 1.2.1.3). Catalysed by aldehyde dehydrogenase (NAD+): CFK38_01390.
  cis,cis-Muconate <=> (S)-5-Oxo-2,5-dihydrofuran-2-acetate (R06989, EC 5.5.1.1). Catalysed by muconate cycloisomerase: CFK38_03985.
  1-Acyl-sn-glycerol 3-phosphate <=> Phosphatidate. Phosphatidate + CoA <=> 1-Acyl-sn-glycerol 3-phosphate + Acyl-CoA (R02241, EC 2.3.1.51). Catalysed by 1-acyl-sn-glycerol-3-phosphate acyltransferase: CFK38_05085, CFK38_06140, CFK38_09635, CFK38_12435.
  2,5-Dioxopentanoate <=> 2-Oxoglutarate. 2,5-Dioxopentanoate + NADP+ + H2O <=> 2-Oxoglutarate + NADPH + H+ (R00264, EC 1.2.1.3). Catalysed by aldehyde dehydrogenase (NAD+): CFK38_01390.
  (S)-1-Pyrroline-5-carboxylate <=> L-Proline. L-Proline + NAD+ <=> (S)-1-Pyrroline-5-carboxylate + NADH + H+ (R01248, EC 1.5.1.2). Catalysed by pyrroline-5-carboxylate reductase: proC.
  UDP-N-acetyl-D-galactosamine <=> UDP-N-acetyl-D-galactosaminuronic acid. UDP-N-acetyl-D-galactosamine + 2 NAD+ + H2O <=> UDP-N-acetyl-D-galactosaminuronic acid + 2 NADH + 2 H+ (R06894, EC 1.1.1.-). Catalysed by UDP-N-acetyl-D-glucosamine/UDP-N-acetyl-D-galactosamine dehydrogenase: CFK38_01275.
  1,6-Anhydro-N-acetyl-beta-muramate <=> N-Acetylmuramic acid 6-phosphate. ATP + 1,6-Anhydro-N-acetyl-beta-muramate + H2O <=> ADP + N-Acetylmuramic acid 6-phosphate (R12755, EC 2.7.1.170). Catalysed by anhydro-N-acetylmuramic acid kinase: CFK38_05870.
  Succinate semialdehyde <=> Succinate. Succinate semialdehyde + NAD+ + H2O <=> Succinate + NADH + H+ (R00713, EC 1.2.1.16). Catalysed by succinate-semialdehyde dehydrogenase / glutarate-semialdehyde dehydrogenase: CFK38_04280, CFK38_04875, CFK38_11795.
  Succinate semialdehyde <=> Succinate. Succinate semialdehyde + NADP+ + H2O <=> Succinate + NADPH + H+ (R00714, EC 1.2.1.16, 1.2.1.79). Catalysed by succinate-semialdehyde dehydrogenase / glutarate-semialdehyde dehydrogenase: CFK38_04280, CFK38_04875, CFK38_11795.
  Phosphatidate <=> CDP-diacylglycerol. CTP + Phosphatidate <=> Diphosphate + CDP-diacylglycerol (R01799, EC 2.7.7.41). Catalysed by phosphatidate cytidylyltransferase: CFK38_14395.
  L-Arogenate <=> L-Phenylalanine. L-Arogenate <=> L-Phenylalanine + H2O + CO2 (R00691, EC 4.2.1.51). Catalysed by prephenate dehydratase: CFK38_16025.
  Betaine <=> N,N-Dimethylglycine. Betaine + L-Homocysteine <=> N,N-Dimethylglycine + L-Methionine (R02821, EC 2.1.1.5). Catalysed by betaine-homocysteine S-methyltransferase: CFK38_00255.
  UDP-glucose <=> UDP-6-sulfoquinovose. UDP-glucose + Sulfite <=> UDP-6-sulfoquinovose + H2O (R05775, EC 3.13.1.1). Catalysed by UDP-sulfoquinovose synthase: CFK38_05210.
  Nitrate <=> Nitrite. Nitrate + Hydroquinone <=> Nitrite + Quinone + H2O (R09497, EC 1.7.5.1). Catalysed by nitrate reductase / nitrite oxidoreductase, alpha subunit: CFK38_09530, CFK38_11760; nitrate reductase / nitrite oxidoreductase, beta subunit: narH; nitrate reductase gamma subunit: narI.
  Hexadecanoic acid <=> Palmitoyl-CoA. ATP + Hexadecanoic acid + CoA <=> AMP + Palmitoyl-CoA + Diphosphate (R01280, EC 6.2.1.3). Catalysed by long-chain-fatty-acid---CoA ligase: CFK38_12455, CFK38_15600.
  D-Ribose 5-phosphate <=> 5-Phospho-alpha-D-ribose 1-diphosphate. ATP + D-Ribose 5-phosphate <=> AMP + 5-Phospho-alpha-D-ribose 1-diphosphate (R01049, EC 2.7.6.1). Catalysed by ribose-phosphate pyrophosphokinase: CFK38_12865.
  Plastoquinol + Oxidized plastocyanin => Plastoquinone + Reduced plastocyanin. Plastoquinol + 2 Oxidized plastocyanin + 2 H+ <=> Plastoquinone + 2 Reduced plastocyanin + 4 H+ (R03817, EC 7.1.1.6). Catalysed by cytochrome b6-f complex iron-sulfur subunit: CFK38_14815.
  D-Ribose 5-phosphate + D-Glyceraldehyde 3-phosphate + L-Glutamine <=> Pyridoxal phosphate. D-Ribose 5-phosphate + D-Glyceraldehyde 3-phosphate + L-Glutamine <=> Pyridoxal phosphate + L-Glutamate + 3 H2O + Orthophosphate (R10089, EC 4.3.3.6). Catalysed by pyridoxal 5'-phosphate synthase pdxS subunit: CFK38_02630; pyridoxal 5'-phosphate synthase pdxT subunit: CFK38_02635.
  2-Oxoadipate <=> Glutaryl-CoA. 2-Oxoadipate + CoA + NAD+ <=> Glutaryl-CoA + CO2 + NADH + H+ (R01933, EC 1.2.1.-). Catalysed by dihydrolipoyl dehydrogenase: lpdA.
  Malonyl-[acyl-carrier protein] + Hexadecanoyl-[acp] <=> 3-Oxostearoyl-[acp]. Hexadecanoyl-[acp] + Malonyl-[acyl-carrier protein] <=> 3-Oxostearoyl-[acp] + Acyl-carrier protein + CO2 (R07762, EC 2.3.1.179). Catalysed by 3-oxoacyl-[acyl-carrier-protein] synthase II: CFK38_10475.
  3-Oxostearoyl-[acp] <=> (3R)-3-Hydroxyoctadecanoyl-[acyl-carrier protein]. 3-Oxostearoyl-[acp] + NADPH + H+ <=> (3R)-3-Hydroxyoctadecanoyl-[acyl-carrier protein] + NADP+ (R07763, EC 1.1.1.100). Catalysed by 3-oxoacyl-[acyl-carrier protein] reductase: CFK38_01765, CFK38_03375, CFK38_07045, CFK38_08910, CFK38_10995, CFK38_16635.
  Octanoic acid <=> [Lipoyl-carrier protein E2]-N6-octanoyl-L-lysine. ATP + Octanoic acid + Lipoyl-carrier protein E2 <=> [Lipoyl-carrier protein E2]-N6-octanoyl-L-lysine + AMP + Diphosphate (R12429, EC 6.3.1.20). Catalysed by lipoate---protein ligase: CFK38_14600.
  Retinol <=> Retinal. Retinol + NAD+ <=> Retinal + NADH + H+ (R02124, EC 1.1.1.105). Catalysed by all-trans-retinol dehydrogenase (NAD+): CFK38_06335.
  CoA <=> Acyl-carrier protein. CoA + Apo-[acyl-carrier protein] <=> Adenosine 3',5'-bisphosphate + Acyl-carrier protein (R01625, EC 2.7.8.7). Catalysed by holo-[acyl-carrier protein] synthase: CFK38_07185.
  Acetoacetyl-CoA <=> Acetoacetate. Succinyl-CoA + Acetoacetate <=> Succinate + Acetoacetyl-CoA (R00410, EC 2.8.3.5). Catalysed by 3-oxoacid CoA-transferase subunit A: CFK38_04485; 3-oxoacid CoA-transferase subunit B: CFK38_04480.
  Acetoacetyl-CoA <=> (S)-3-Hydroxybutanoyl-CoA. (S)-3-Hydroxybutanoyl-CoA + NADP+ <=> Acetoacetyl-CoA + NADPH + H+ (R01976, EC 1.1.1.157). Catalysed by 3-hydroxybutyryl-CoA dehydrogenase: CFK38_02500.
  Propanoyl-CoA <=> Propanoyl phosphate. Propanoyl-CoA + Orthophosphate <=> Propanoyl phosphate + CoA (R00921, EC 2.3.1.8). Catalysed by phosphate acetyltransferase: CFK38_15115.
  Propanoyl-CoA <=> Enzyme N6-(S-propyldihydrolipoyl)lysine. Propanoyl-CoA + Enzyme N6-(dihydrolipoyl)lysine <=> CoA + Enzyme N6-(S-propyldihydrolipoyl)lysine (R10998, EC 2.3.1.168). Catalysed by 2-oxoisovalerate dehydrogenase E2 component (dihydrolipoyl transacylase): CFK38_02410, CFK38_02550, CFK38_05890.
  2,5-Dichloro-4-oxohex-2-enedioate <=> 2,5-Dichloro-carboxymethylenebut-2-en-4-olide. 2,5-Dichloro-carboxymethylenebut-2-en-4-olide + H2O <=> 2,5-Dichloro-4-oxohex-2-enedioate (R06835, EC 3.1.1.45). Catalysed by carboxymethylenebutenolidase: CFK38_06410.
  Fumarate <=> L-Aspartate. L-Aspartate <=> Fumarate + Ammonia (R00490, EC 4.3.1.1). Catalysed by aspartate ammonia-lyase: CFK38_06735.
  L-Glutamate <=> L-Glutamine. L-Glutamine + H2O <=> L-Glutamate + Ammonia (R00256, EC 3.5.1.2, 6.3.5.5). Catalysed by glutaminase: glsA (CFK38_16085); carbamoyl-phosphate synthase large subunit: CFK38_01300, carB; carbamoyl-phosphate synthase small subunit: CFK38_12175; phosphoribosylformylglycinamidine synthase subunit PurQ / glutaminase: CFK38_07090.
  L-Glutamate <=> D-Glutamate (R00260, EC 5.1.1.3). Catalysed by glutamate racemase: CFK38_08870.
  2-Oxoglutarate <=> L-Glutamate. 2 L-Glutamate + NADP+ <=> L-Glutamine + 2-Oxoglutarate + NADPH + H+ (R00114, EC 1.4.1.13). Catalysed by glutamate synthase (NADPH) large chain: CFK38_12090; glutamate synthase (NADPH) small chain: gltD.
  Glyoxylate <=> 2-Hydroxy-3-oxopropanoate. 2 Glyoxylate <=> 2-Hydroxy-3-oxopropanoate + CO2 (R00013, EC 4.1.1.47). Catalysed by tartronate-semialdehyde synthase: CFK38_15355.
  (4R)-4-Hydroxy-2-oxoglutarate <=> L-erythro-4-Hydroxyglutamate. L-erythro-4-Hydroxyglutamate + 2-Oxoglutarate <=> (4R)-4-Hydroxy-2-oxoglutarate + L-Glutamate (R05052, EC 2.6.1.1). Catalysed by aspartate aminotransferase: CFK38_06765.
  Glyoxylate <=> Glycolate. Glycolate + Acceptor <=> Glyoxylate + Reduced acceptor (R00476, EC 1.1.99.14). Catalysed by glycolate dehydrogenase FAD-linked subunit: CFK38_15615.
  Pyridoxine <=> Pyridoxine phosphate. ATP + Pyridoxine <=> ADP + Pyridoxine phosphate (R01909, EC 2.7.1.35). Catalysed by pyridoxine kinase: CFK38_03770.
  Hydroxypyruvate <=> 2-Hydroxy-3-oxopropanoate (R01394, EC 5.3.1.22). Catalysed by hydroxypyruvate isomerase: CFK38_15345.
  Glycine <=> L-2-Amino-3-oxobutanoic acid. Acetyl-CoA + Glycine <=> CoA + L-2-Amino-3-oxobutanoic acid (R00371, EC 2.3.1.29). Catalysed by glycine C-acetyltransferase: CFK38_01235.
  L-Threonine <=> L-2-Amino-3-oxobutanoic acid. L-Threonine + NAD+ <=> L-2-Amino-3-oxobutanoic acid + NADH + H+ (R01465, EC 1.1.1.103). Catalysed by threonine 3-dehydrogenase: CFK38_01240.
  Pyruvate <=> (S)-Lactate. (S)-Lactate + 2 Ferricytochrome c <=> Pyruvate + 2 Ferrocytochrome c + 2 H+ (R00196, EC 1.1.2.3). Catalysed by L-lactate dehydrogenase (cytochrome): CFK38_13535.
  Acetate <=> Acetyl adenylate. ATP + Acetate <=> Diphosphate + Acetyl adenylate (R00316, EC 6.2.1.1). Catalysed by acetyl-CoA synthetase: acs.
  Acetyl adenylate <=> Acetyl-CoA. Acetyl adenylate + CoA <=> AMP + Acetyl-CoA (R00236, EC 6.2.1.1). Catalysed by acetyl-CoA synthetase: acs.
  Acetaldehyde <=> Acetate. Acetaldehyde + NAD+ + H2O <=> Acetate + NADH + H+ (R00710, EC 1.2.1.3). Catalysed by aldehyde dehydrogenase (NAD+): CFK38_01390.
  Acetaldehyde <=> Acetate. Acetaldehyde + NADP+ + H2O <=> Acetate + NADPH + H+ (R00711, EC 1.2.1.-). Catalysed by aldehyde dehydrogenase: CFK38_16115.
  Acetyl phosphate <=> Acetate. Acetyl phosphate + H2O <=> Acetate + Orthophosphate (R00317, EC 3.6.1.7). Catalysed by acylphosphatase: CFK38_07825.
  Pyruvate <=> Acetyl-CoA. Pyruvate + CoA + NAD+ <=> Acetyl-CoA + CO2 + NADH + H+ (R00209, EC 1.2.1.104). Catalysed by pyruvate dehydrogenase E1 component: aceE (CFK38_10495), aceE (CFK38_15315); dihydrolipoyl dehydrogenase: lpdA; pyruvate dehydrogenase E2 component (dihydrolipoyllysine-residue acetyltransferase): CFK38_00780, sucB (CFK38_10715).
  Pyruvate <=> (R)-Lactate. (R)-Lactate + NAD+ <=> Pyruvate + NADH + H+ (R00704, EC 1.1.1.28). Catalysed by D-lactate dehydrogenase (quinone): CFK38_16735.
  Pyruvate <=> L-Cysteine. L-Cysteine + H2O <=> Hydrogen sulfide + Pyruvate + Ammonia (R00782, EC 4.4.1.13). Catalysed by cysteine-S-conjugate beta-lyase: CFK38_15490; cysteine-S-conjugate beta-lyase: CFK38_01800, CFK38_16645.
  L-Cystine <=> Thiocysteine. L-Cystine + H2O <=> Pyruvate + Ammonia + Thiocysteine (R02408, EC 4.4.1.13). Catalysed by cysteine-S-conjugate beta-lyase: CFK38_15490; cysteine-S-conjugate beta-lyase: CFK38_01800, CFK38_16645.
  L-Cysteate <=> 3-Sulfopyruvate. L-Cysteate + 2-Oxoglutarate <=> 3-Sulfopyruvate + L-Glutamate (R02433, EC 2.6.1.1). Catalysed by aspartate aminotransferase: CFK38_06765.
  D-Alanine <=> D-Alanyl-D-alanine. ATP + 2 D-Alanine <=> ADP + Orthophosphate + D-Alanyl-D-alanine (R01150, EC 6.3.2.4). Catalysed by D-alanine-D-alanine ligase: CFK38_09645.
  Pyruvate <=> Mercaptopyruvate. Mercaptopyruvate + Thioredoxin <=> Hydrogen sulfide + Pyruvate + Thioredoxin disulfide (R03105, EC 2.8.1.2). Catalysed by thiosulfate/3-mercaptopyruvate sulfurtransferase: CFK38_00920, CFK38_16210.
  Pyruvate <=> Acetate. Pyruvate + Ubiquinone + H2O <=> Acetate + Ubiquinol + CO2 (R03145, EC 1.2.5.1). Catalysed by pyruvate dehydrogenase (quinone): CFK38_01410, CFK38_11045.
  3-Sulfinylpyruvate <=> 3-Sulfino-L-alanine. 3-Sulfino-L-alanine + 2-Oxoglutarate <=> 3-Sulfinylpyruvate + L-Glutamate (R02619, EC 2.6.1.1). Catalysed by aspartate aminotransferase: CFK38_06765.
  L-Cysteine + [Enzyme]-cysteine <=> [Enzyme]-S-sulfanylcysteine. [Enzyme]-cysteine + L-Cysteine <=> [Enzyme]-S-sulfanylcysteine + L-Alanine (R07460, EC 2.8.1.7). Catalysed by cysteine desulfurase: CFK38_09420, CFK38_09965.
  Pyruvate <=> (R)-Lactate. (R)-Lactate + Quinone <=> Pyruvate + Hydroquinone (R11591, EC 1.1.5.12). Catalysed by D-lactate dehydrogenase (quinone): CFK38_16735.
  Mercaptopyruvate <=> L-Cysteine. L-Cysteine + 2-Oxoglutarate <=> Mercaptopyruvate + Glutamate (R00896, EC 2.6.1.1). Catalysed by aspartate aminotransferase: CFK38_06765.
  Phosphoenolpyruvate <=> Pyruvate. Nucleoside triphosphate + Pyruvate <=> NDP + Phosphoenolpyruvate (R02320, EC 2.7.1.40). Catalysed by pyruvate kinase: pyk.
  Oxaloacetate <=> L-Aspartate. L-Aspartate + H2O + Oxygen <=> Oxaloacetate + Ammonia + Hydrogen peroxide (R00357, EC 1.4.3.16). Catalysed by L-aspartate oxidase: nadB.
  2-Oxoglutarate <=> Succinyl-CoA. 2-Oxoglutarate + CoA + NAD+ <=> Succinyl-CoA + CO2 + NADH + H+ (R08549, EC 1.2.1.105). Catalysed by dihydrolipoyl dehydrogenase: lpdA; multifunctional 2-oxoglutarate metabolism enzyme: kgd.
  D-Glutamate <=> D-Glutamine. D-Glutamine + H2O <=> D-Glutamate + Ammonia (R01579, EC 3.5.1.2). Catalysed by glutaminase: glsA; phosphoribosylformylglycinamidine synthase subunit PurQ / glutaminase: CFK38_07090.
  Succinate semialdehyde <=> 2,4-Dihydroxyhept-2-enedioate. Succinate semialdehyde + Pyruvate <=> 2,4-Dihydroxyhept-2-enedioate (R01647, EC 4.1.2.52). Catalysed by 4-hydroxy-2-oxoheptanedioate aldolase: CFK38_04915, CFK38_16960.
  2-Methylpropanoyl-CoA <=> 2-Methylprop-2-enoyl-CoA. 2-Methylpropanoyl-CoA + Acceptor <=> 2-Methylprop-2-enoyl-CoA + Reduced acceptor (R02661, EC 1.3.8.5). Catalysed by short-chain 2-methylacyl-CoA dehydrogenase: CFK38_02525.
  (S)-Methylmalonate semialdehyde <=> Propanoyl-CoA. (S)-Methylmalonate semialdehyde + CoA + NAD+ <=> Propanoyl-CoA + CO2 + NADH + H+ (R00935, EC 1.2.1.27). Catalysed by malonate-semialdehyde dehydrogenase (acetylating) / methylmalonate-semialdehyde dehydrogenase: mmsA.
  (S)-Methylmalonate semialdehyde <=> Methylmalonate. (S)-Methylmalonate semialdehyde + NAD+ + H2O <=> Methylmalonate + NADH + H+ (R03869, EC 1.2.1.3). Catalysed by aldehyde dehydrogenase (NAD+): CFK38_01390.
  2-Methylpropanoyl-CoA <=> [Dihydrolipoyllysine-residue (2-methylpropanoyl)transferase] S-(2-methylpropanoyl)dihydrolipoyllysine. 2-Methylpropanoyl-CoA + Enzyme N6-(dihydrolipoyl)lysine <=> CoA + [Dihydrolipoyllysine-residue (2-methylpropanoyl)transferase] S-(2-methylpropanoyl)dihydrolipoyllysine (R02662, EC 2.3.1.168). Catalysed by 2-oxoisovalerate dehydrogenase E2 component (dihydrolipoyl transacylase): CFK38_02410, CFK38_02550, CFK38_05890.
  D-Phenylalanine <=> Phenylpyruvate. D-Phenylalanine + H2O + Quinone <=> Phenylpyruvate + Ammonia + Hydroquinone (R01374, EC 1.4.5.1). Catalysed by D-amino-acid dehydrogenase: CFK38_00060, CFK38_12950.
  2-Phenylacetamide <=> Phenylacetic acid. 2-Phenylacetamide + H2O <=> Phenylacetic acid + Ammonia (R02540, EC 3.5.1.4). Catalysed by amidase: CFK38_13270.

The pathway described above: Metabolic pathways - Brachybacterium vulturis
KEGG pathway brz01100
